model_aferrooxidans_new (ruirnunes/MicrobialCommunity): Biotin metabolism
Organism: an organism or community that the file does not name
4 reactions and 4 genes.

1. 3-Ketopimeloyl-[acp] methyl ester + NADPH + H+ <=> 3-Hydroxypimeloyl-[acp] methyl ester + NADP+ (R10120__in), EC 1.1.1.100
   3-Ketopimeloyl-[acp] methyl ester + H+ + NADPH <=> NADP+ + 3-Hydroxypimeloyl-[acp] methyl ester  (inside)
   Genes: ACU54367 or ACU54020 or ACU54547

2. 3-Hydroxypimeloyl-[acp] methyl ester <=> Enoylpimeloyl-[acp] methyl ester + H2O (R10121__in), EC 4.2.1.59
   3-Hydroxypimeloyl-[acp] methyl ester <=> H2O + Enoylpimeloyl-[acp] methyl ester  (inside)
   Genes: ACU54644

3. 3-Ketoglutaryl-[acp] methyl ester + NADPH + H+ <=> 3-Hydroxyglutaryl-[acp] methyl ester + NADP+ (R10116__in), EC 1.1.1.100
   H+ + 3-Ketoglutaryl-[acp] methyl ester + NADPH <=> NADP+ + 3-Hydroxyglutaryl-[acp] methyl ester  (inside)
   Genes: ACU54547 or ACU54367 or ACU54020

4. 3-Hydroxyglutaryl-[acp] methyl ester <=> Enoylglutaryl-[acp] methyl ester + H2O (R10117__in), EC 4.2.1.59
   3-Hydroxyglutaryl-[acp] methyl ester <=> H2O + Enoylglutaryl-[acp] methyl ester  (inside)
   Genes: ACU54644